EMBL GEMs Streptomyces paucisporeus CGMCC 4 2025: Glycine, serine, alanine, and threonine metabolism
Organism: Streptomyces paucisporeus CGMCC 4 2025
3 reactions and 5 genes.
The model file names no subsystems; reactions are grouped by the subsystem or pathway that their identifiers have in BiGG, VMH, KEGG or MetaCyc, so a group may be only a fragment of its pathway.

reaction | equation | compartment | EC | gene rule | PMID
HSDx | L-Homoserine + NAD+ <=> L-Aspartate 4-semialdehyde + H+ + NADH | cytosol | 1.1.1.3 | WP_073502882.1 | -
THRA2i: L-allo-Threonine Aldolase | L-Allo-threonine => Acetaldehyde + Glycine | cytosol | 4.1.2.5 | WP_073495837.1 or WP_073495986.1 or WP_073501674.1 | -
THRAi: Threonine aldolase | L-Threonine => Acetaldehyde + Glycine | cytosol | 4.1.2.5 | WP_073495837.1 or WP_073495986.1 or WP_073500859.1 or WP_073501674.1 | -